Phenylpropanoid biosynthesis in Staphylococcus epidermidis VCU127
Subsystem of AGORA2 Staphylococcus epidermidis VCU127, a genome-scale metabolic model of Staphylococcus epidermidis VCU127, version 2.01. It holds 4 reactions and 2 genes.

- Coniferaldehyde + H2O + NADP+ ⇌ Ferulate + 2 H+ + NADPH in the cytosol. Coniferyl aldehyde:NADP oxidoreductase, encoded by SEVCU127_RS07010 or hemA.
- Coniferaldehyde + H2O + NAD+ ⇌ Ferulate + 2 H+ + NADH in the cytosol. Coniferyl aldehyde:NAD oxidoreductase, encoded by SEVCU127_RS07010 or hemA.
- H2O + NADP+ + Sinapaldehyde ⇌ 2 H+ + NADPH + Sinapate in the cytosol. sinapoyl aldehyde:NADP oxidoreductase, encoded by hemA or SEVCU127_RS07010.
- H2O + NAD+ + Sinapaldehyde ⇌ 2 H+ + NADH + Sinapate in the cytosol. sinapoyl aldehyde:NAD oxidoreductase, encoded by hemA or SEVCU127_RS07010.